One subsystem of KBase model GCF_000695235.1, a genome-scale metabolic model of Streptomyces noursei: 3 reactions and 34 genes.
The model file names no subsystems; reactions are grouped by the subsystem or pathway that their identifiers have in BiGG, VMH, KEGG or MetaCyc, so a group may be only a fragment of its pathway.

1. (R,R)-Butane-2,3-diol:NAD+ oxidoreductase, EC 1.1.1.4
   NAD + BDOH <-> NADH + H+ + ACTN  (cytosol)
   Genes: DC74_RS37450

2. (R)-Malate:NAD+ oxidoreductase (decarboxylating), EC 1.1.1.83
   NAD + D-Malate -> NADH + CO2 + Pyruvate  (cytosol)
   Genes: DC74_RS03095

3. Acetoacetate:CoA ligase (AMP-forming), EC 6.2.1.16
   ATP + CoA + Acetoacetate -> PPi + AMP + H+ + Acetoacetyl-CoA  (cytosol)
   Genes: (DC74_RS31285 and DC74_RS08170) or (DC74_RS33035 and DC74_RS08400 and DC74_RS07960 and DC74_RS37085 and DC74_RS04635 and DC74_RS18255 and DC74_RS36310 and DC74_RS02140 and DC74_RS18235 and DC74_RS08420 and DC74_RS36590 and DC74_RS12790 and DC74_RS39280 and DC74_RS33560 and DC74_RS16130 and DC74_RS05395 and DC74_RS15065 and DC74_RS31210 and DC74_RS31285 and DC74_RS13150 and DC74_RS29455 and DC74_RS19190 and DC74_RS08435 and DC74_RS05385 and DC74_RS35985 and DC74_RS38375 and DC74_RS05705 and DC74_RS38840 and DC74_RS32025 and DC74_RS10615 and DC74_RS18400)

Genes: DC74_RS37450, DC74_RS03095, DC74_RS31285, DC74_RS08170, DC74_RS33035, DC74_RS08400, DC74_RS07960, DC74_RS37085, DC74_RS04635, DC74_RS18255, DC74_RS36310, DC74_RS02140, DC74_RS18235, DC74_RS08420, DC74_RS36590, DC74_RS12790, DC74_RS39280, DC74_RS33560, DC74_RS16130, DC74_RS05395, DC74_RS15065, DC74_RS31210, DC74_RS13150, DC74_RS29455, DC74_RS19190, DC74_RS08435, DC74_RS05385, DC74_RS35985, DC74_RS38375, DC74_RS05705, DC74_RS38840, DC74_RS32025, DC74_RS10615, DC74_RS18400

Subsystem: Butanoate metabolism